Ubiquinone and other terpenoid-quinone biosynthesis in Dialister succinatiphilus YIT 11850
Subsystem of 742743.3 (emmamglass/ProbioticsAndWomensHealth), a genome-scale metabolic model of Dialister succinatiphilus YIT 11850. It holds 10 reactions and 14 genes.
The model file names no subsystems; reactions are grouped by the subsystem or pathway that their identifiers have in BiGG, VMH, KEGG or MetaCyc, so a group may be only a fragment of its pathway.
Gene identifiers with a prefix, such as ceo:ETSB_0305, appear to be sequence matches in KEGG and can belong to other species.

1. R07501 (rxn23797_c), EC 2.1.1.-, 2.1.1.295
   S-Adenosyl-L-methionine + 2-Methyl-6-phytylquinol => S-Adenosyl-homocysteine + 2,3-Dimethyl-5-phytylquinol + H+  (cytosol)
   Genes: ceo:ETSB_0305 or scar:DWB96_02690

2. R08774 (rxn15783_c), EC 2.1.1.201
   2-Polyprenyl-6-methoxy-1,4-benzoquinone + S-Adenosyl-L-methionine <=> 2-Polyprenyl-3-methyl-6-methoxy-1,4-benzoquinone + S-Adenosyl-homocysteine + H+  (cytosol)
   Genes: haer:DU502_03225 or crs:FQB35_03005

3. S-Adenosyl-L-Methione:Demethylmenaquinone Methyltransferase (rxn06831_c), EC 2.1.1.163
   2dmmq7 + S-Adenosyl-L-methionine <=> mql7 + S-Adenosyl-homocysteine + H+  (cytosol)
   Genes: haer:DU502_03225 or crs:FQB35_03005

4. S-adenosyl-L-methione:demethylmenaquinol methyltransferase (rxn16584_c), EC 2.1.1.163
   Demethylmenaquinol + S-Adenosyl-L-methionine <=> Menaquinol + S-Adenosyl-homocysteine + H+  (cytosol)
   Genes: haer:DU502_03225 or crs:FQB35_03005

5. Nadh:Menaquinone Oxidoreductase (rxn11156_c), EC 1.6.5.2
   NADH + H+ + mql7 <=> NAD + Menaquinol  (cytosol)
   Genes: mtp:Mthe_1261 or bcz:BCE33L3128

6. rxn03397_c, EC 2.1.1.201
   2-Octaprenyl-6-methoxy-1,4-benzoquinone + S-Adenosyl-L-methionine => 2-Octaprenyl-3-methyl-6-methoxy-1,4-benzoquinone + S-Adenosyl-homocysteine + H+  (cytosol)
   Genes: haer:DU502_03225 or crs:FQB35_03005

7. rxn04674 (rxn04674_c), EC 2.1.1.163
   Demethylphylloquinone + S-Adenosyl-L-methionine => Vitamin K1 + S-Adenosyl-homocysteine + H+  (cytosol)
   Genes: haer:DU502_03225 or crs:FQB35_03005

8. Tyrosine Transaminase (rxn37937_c), EC 2.6.1.1, 2.6.1.5, 2.6.1.57
   2-Oxoglutarate + L-Tyrosine <=> p-hydroxyphenylpyruvate + L-Glutamate  (cytosol)
   Genes: dpn:BCB69_00590 or mdv:C5Q96_00430 or dho:Dia5BBH33_18580 or hfe:HFELIS_01330 or pfac:PFJ30894_01276 or taa:NMY3_02534

9. 4-hydroxy-3-polyprenylbenzoate carboxy-lyase (rxn33766_c), EC 4.1.1.-
   2-Polyprenylphenol + CO2 <=> 4-Hydroxy-3-polyprenylbenzoate + H+  (cytosol)
   Genes: din:Selin_2041

10. 4-Hydroxybenzoyl-CoA hydrolase (rxn00965_c), EC 3.1.2.23
   4-Hydroxybenzoyl-CoA + H2O => CoA + H+ + 4-Hydroxybenzoate  (cytosol)
   Genes: pbb:AKN87_06390